Pathway: Arginine biosynthesis - Leishmania sp. Ghana 2012 LV757
KEGG pathway leis00220
Organism: Leishmania sp. Ghana 2012 LV757 (Eukaryotes > Protists > Euglenozoa > Kinetoplasts)
Projected from a reference pathway through KEGG orthologs, so not all of it need apply to this organism.
Class: Metabolism > Amino acid metabolism

[Reactions]
* N-Acetyl-L-citrulline => L-Citrulline. N-Acetyl-L-citrulline + H2O <=> Acetate + L-Citrulline (R09107, EC 3.5.1.16). Catalysed by acetylornithine deacetylase: GH5_06460 (94181763).
* L-Citrulline + L-Aspartate => N-(L-Arginino)succinate. ATP + L-Citrulline + L-Aspartate <=> AMP + Diphosphate + N-(L-Arginino)succinate (R01954, EC 6.3.4.5). Catalysed by argininosuccinate synthase: GH5_05343 (94180719).
* Ammonia => L-Glutamine. ATP + L-Glutamate + Ammonia <=> ADP + Orthophosphate + L-Glutamine (R00253, EC 6.3.1.2). Catalysed by glutamine synthetase: GH5_08078 (94183294).
* N-Acetylornithine => L-Ornithine. N-Acetylornithine + H2O <=> Acetate + L-Ornithine (R00669, EC 3.5.1.16). Catalysed by acetylornithine deacetylase: GH5_06460.
* L-Arginine => L-Ornithine + Urea. L-Arginine + H2O <=> L-Ornithine + Urea (R00551, EC 3.5.3.1). Catalysed by arginase: GH5_00918 (94176540).
* L-Glutamate <=> Ammonia. L-Glutamate + NAD+ + H2O <=> 2-Oxoglutarate + Ammonia + NADH + H+ (R00243, EC 1.4.1.2). Catalysed by glutamate dehydrogenase: GH5_06374 (94181685).
* L-Glutamate <=> Ammonia. L-Glutamate + NADP+ + H2O <=> 2-Oxoglutarate + Ammonia + NADPH + H+ (R00248, EC 1.4.1.4). Catalysed by glutamate dehydrogenase (NADP+): GH5_04186 (94179635).
* 2-Oxoglutarate => L-Glutamate. L-Alanine + 2-Oxoglutarate <=> Pyruvate + L-Glutamate (R00258, EC 2.6.1.2). Catalysed by alanine transaminase: GH5_08353 (94183557).
* 2-Oxoglutarate => L-Glutamate. L-Aspartate + 2-Oxoglutarate <=> Oxaloacetate + L-Glutamate (R00355, EC 2.6.1.1). Catalysed by aspartate aminotransferase, cytoplasmic: GH5_00852 (94176481); aspartate aminotransferase, mitochondrial: GH5_04785 (94180205).
